Folate biosynthesis in an organism or community that the file does not name
Subsystem of SRR9206507.asm1 (Gibbons-Lab/2021_microbiome_course_data), a genome-scale metabolic model of an organism or community that the file does not name. It holds 6 reactions and 4 genes.
The model file names no subsystems; reactions are grouped by the subsystem or pathway that their identifiers have in BiGG, VMH, KEGG or MetaCyc, so a group may be only a fragment of its pathway.

reaction | equation | compartment | EC | gene rule | PMID
DACL | 4-aminobenzoate-glutamate + H2O + H+ <=> 4-Aminobenzoate + D-Glutamate | cytosol | - | - | -
Dihydropteroate synthase | 2 Amino 4 hydroxy 6 hydroxymethyl 7 8 dihydropteridine + 4-Aminobenzoate => Dihydropteroate + H2O | cytosol | - | k141_74_180 | -
Dihydrofolate:NAD+ oxidoreductase | Folate + H+ + NADH => 7,8-Dihydrofolate + NAD+ | cytosol | 1.5.1.3 | k141_31_105 | -
Dihydroneopterin aldolase | Dihydroneopterin => 2 Amino 4 hydroxy 6 hydroxymethyl 7 8 dihydropteridine + Glycolaldehyde | cytosol | - | k141_63_176 or k141_64_227 | -
5,6,7,8-Tetrahydrofolate:NAD+ oxidoreductase | Folate + 2 H+ + 2 NADH => 2 NAD+ + 5,6,7,8-Tetrahydrofolate | cytosol | 1.5.1.3 | k141_31_105 | -
5,6,7,8-Tetrahydrofolate:NADP+ oxidoreductase | Folate + 2 H+ + 2 NADPH => 2 NADP+ + 5,6,7,8-Tetrahydrofolate | cytosol | 1.5.1.3 | k141_31_105 | -

Genes: k141_31_105, k141_63_176, k141_64_227, k141_74_180